Gut microbiome atlas model msp_0621: Reactions with no subsystem (part 2 of 3)
Organism: Intestinibacter bartlettii (metagenomic species pangenome msp_0621)
457 reactions.

151. G3POA_BS, EC 2.3.1.15
   Glycerol-3-phosphate + 0.1 Palmitoyl-CoA + 0.03 strcoa + 0.03 Myristoyl-CoA + 0.07 fa11coa + 0.17 fa12coa + 0.01 fa1coa + 0.2 fa3coa + 0.34 fa4coa + 0.05 fa6coa <-> CoA + 0.01 1ag3p_BS  (cytosol)

152. glycerol-3-phosphate O-acyltransferase, EC 2.3.1.15
   Glycerol-3-phosphate + 0.1 Palmitoyl-CoA + 0.03 strcoa + 0.03 Myristoyl-CoA + 0.07 Iso-C17:0 CoA + 0.17 Anteiso-C17:0 CoA + 0.01 Iso-C14:0 CoA + 0.2 Iso-C15:0 CoA + 0.34 Anteiso-C15:0 CoA + 0.05 Iso-C16:0 CoA <-> CoA + 0.01 1ag3p_BS  (cytosol)

153. glycerol-3-phosphate acyltransferase (C12:0), EC 2.3.1.15
   Glycerol-3-phosphate + Dodecanoyl-ACP -> ACP + 1-dodecanoyl-sn-glycerol 3-phosphate  (cytosol)

154. tetradecanoyl-ACP:[acyl-carrier-protein] transferase, EC 2.3.1.1
   CoA + Myristoyl-ACP <-> Myristoyl-CoA + ACP  (cytosol)

155. myristoyl-glycerol-3-phosphate O-acyltransferase, EC 2.3.1.15
   Glycerol-3-phosphate + Myristoyl-CoA -> CoA + 1-tetradecanoyl-sn-glycerol 3-phosphate  (cytosol)

156. 1-tetradecanoyl-sn-glycerol 3-phosphate O-acyltransferase (n-C14:0), EC 2.3.1.51
   Myristoyl-ACP + 1-tetradecanoyl-sn-glycerol 3-phosphate -> ACP + 1,2-ditetradecanoyl-sn-glycerol 3-phosphate  (cytosol)

157. 1-tetradec-7-enoyl-sn-glycerol 3-phosphate O-acyltransferase (n-C14:1), EC 2.3.1.51
   Tetradecenoyl-ACP + 1-tetradec-7-enoyl-sn-glycerol 3-phosphate <-> ACP + 1,2-ditetradec-7-enoyl-sn-glycerol 3-phosphate  (cytosol)

158. 1-octadec-7-enoyl-sn-glycerol 3-phosphate O-acyltransferase (n-C18:1), EC 2.3.1.51
   Octadecenoyl-ACP + 1-octadec-11-enoyl-sn-glycerol 3-phosphate <-> ACP + 1,2-dioctadec-11-enoyl-sn-glycerol 3-phosphate  (cytosol)

159. glycerol-3-phosphate acyltransferase (C14:1), EC 2.3.1.15
   Glycerol-3-phosphate + Tetradecenoyl-ACP <-> ACP + 1-tetradec-7-enoyl-sn-glycerol 3-phosphate  (cytosol)

160. glycerol-3-phosphate acyltransferase (C18:1), EC 2.3.1.15
   Glycerol-3-phosphate + Octadecenoyl-ACP <-> ACP + 1-octadec-11-enoyl-sn-glycerol 3-phosphate  (cytosol)

161. Lysophospholipase L1 (2-acylglycerophosphotidate, n-C18:1) (periplasm), EC 3.1.1.5
   H2O + 1-octadec-11-enoyl-sn-glycerol 3-phosphate -> H+ + Glycerol-3-phosphate + octadecenoate  (cytosol)

162. glycerol-3-phosphate acyltransferase (C14:0), EC 2.3.1.15
   Glycerol-3-phosphate + Myristoyl-ACP -> ACP + 1-tetradecanoyl-sn-glycerol 3-phosphate  (cytosol)

163. Lysophospholipase L1 (2-acylglycerophosphotidate, n-C14:0) (periplasm), EC 3.1.1.5
   H2O + 1-tetradecanoyl-sn-glycerol 3-phosphate -> H+ + Glycerol-3-phosphate + Myristic acid  (cytosol)

164. glycerol-3-phosphate acyltransferase (C16:0), EC 2.3.1.15
   Glycerol-3-phosphate + Palmitoyl-ACP -> ACP + 1-hexadecanoyl-sn-glycerol 3-phosphate  (cytosol)

165. 1-hexadecanoyl-sn-glycerol 3-phosphate O-acyltransferase (n-C16:0), EC 2.3.1.51
   Palmitoyl-ACP + 1-hexadecanoyl-sn-glycerol 3-phosphate -> ACP + 1,2-dihexadecanoyl-sn-glycerol 3-phosphate  (cytosol)

166. Phosphatidate phosphatase (n-C16:0), EC 3.1.3.4
   H2O + 1,2-dihexadecanoyl-sn-glycerol 3-phosphate -> Phosphate + H+ + 1,2-Diacyl-sn-glycerol dihexadecanoyl  (cytosol)

167. diacylglycerol kinase (n-C16:0), EC 2.7.1.107
   ATP + 1,2-Diacyl-sn-glycerol dihexadecanoyl -> ADP + 1,2-dihexadecanoyl-sn-glycerol 3-phosphate  (cytosol)

168. Lysophospholipase L1 (2-acylglycerophosphotidate, n-C16:0) (periplasm), EC 3.1.1.5
   H2O + 1-hexadecanoyl-sn-glycerol 3-phosphate -> H+ + Glycerol-3-phosphate + Palmitate  (cytosol)

169. glycerol-3-phosphate acyltransferase (C16:1), EC 2.3.1.15
   Glycerol-3-phosphate + Hexadecenoyl-ACP -> ACP + 1-hexadec-9-enoyl-sn-glycerol 3-phosphate  (cytosol)

170. 1-hexadec-7-enoyl-sn-glycerol 3-phosphate O-acyltransferase (n-C16:1), EC 2.3.1.51
   Hexadecenoyl-ACP + 1-hexadec-9-enoyl-sn-glycerol 3-phosphate -> ACP + 1,2-dihexadec-9-enoyl-sn-glycerol 3-phosphate  (cytosol)

171. Phosphatidate phosphatase (n-C16:1), EC 3.1.3.4
   H2O + 1,2-dihexadec-9-enoyl-sn-glycerol 3-phosphate -> Phosphate + H+ + 1,2-Diacyl-sn-glycerol dihexadec-9-enoyl  (cytosol)

172. diacylglycerol kinase (n-C16:1), EC 2.7.1.107
   ATP + 1,2-Diacyl-sn-glycerol dihexadec-9-enoyl -> ADP + 1,2-dihexadec-9-enoyl-sn-glycerol 3-phosphate  (cytosol)

173. Lysophospholipase L1 (2-acylglycerophosphotidate, n-C16:1) (periplasm), EC 3.1.1.5
   H2O + 1-hexadec-9-enoyl-sn-glycerol 3-phosphate -> H+ + Glycerol-3-phosphate + hexadecenoate  (cytosol)

174. glycerol-3-phosphate acyltransferase (C18:0), EC 2.3.1.15
   Glycerol-3-phosphate + Octadecanoyl-ACP -> ACP + 1-octadecanoyl-sn-glycerol 3-phosphate  (cytosol)

175. 1-octadecanoyl-sn-glycerol 3-phosphate O-acyltransferase (n-C18:0), EC 2.3.1.51
   Octadecanoyl-ACP + 1-octadecanoyl-sn-glycerol 3-phosphate -> ACP + 1,2-dioctadecanoyl-sn-glycerol 3-phosphate  (cytosol)

176. Phosphatidate phosphatase (n-C18:0), EC 3.1.3.4
   H2O + 1,2-dioctadecanoyl-sn-glycerol 3-phosphate -> Phosphate + H+ + 1,2-Diacyl-sn-glycerol dioctadecanoyl  (cytosol)

177. diacylglycerol kinase (n-C18:0), EC 2.7.1.107
   ATP + 1,2-Diacyl-sn-glycerol dioctadecanoyl -> ADP + 1,2-dioctadecanoyl-sn-glycerol 3-phosphate  (cytosol)

178. Lysophospholipase L1 (2-acylglycerophosphotidate, n-C18:0) (periplasm), EC 3.1.1.5
   H2O + 1-octadecanoyl-sn-glycerol 3-phosphate -> H+ + Glycerol-3-phosphate + ocdca  (cytosol)

179. palmitoyl-glycerol-3-phosphate O-acyltransferase, EC 2.3.1.15
   Glycerol-3-phosphate + Palmitoyl-CoA -> CoA + 1-hexadecanoyl-sn-glycerol 3-phosphate  (cytosol)

180. palmitoyl-1-acylglycerol-3-phosphate O-acyltransferase, EC 2.3.1.51
   Palmitoyl-CoA + 1-hexadecanoyl-sn-glycerol 3-phosphate -> CoA + 1,2-dihexadecanoyl-sn-glycerol 3-phosphate  (cytosol)

181. isoheptadecanoyl-glycerol-3-phosphate O-acyltransferase, EC 2.3.1.15
   Glycerol-3-phosphate + fa11coa -> CoA + 1-isoheptadecanoyl-sn-glycerol 3-phosphate  (cytosol)

182. isoheptadecanoyl-1-acylglycerol-3-phosphate O-acyltransferase, EC 2.3.1.51
   fa11coa + 1-isoheptadecanoyl-sn-glycerol 3-phosphate -> CoA + 1,2-diisoheptadecanoyl-sn-glycerol 3-phosphate  (cytosol)

183. isoheptadecanoyl-phosphatidic acid phosphatase, EC 3.1.3.4
   H2O + 1,2-diisoheptadecanoyl-sn-glycerol 3-phosphate -> Phosphate + H+ + 1,2-Diisoheptadecanoyl-sn-glycerol  (cytosol)

184. isoheptadecanoyl-Diacylglycerol kinase, EC 2.7.1.107
   ATP + 1,2-Diisoheptadecanoyl-sn-glycerol -> ADP + 1,2-diisoheptadecanoyl-sn-glycerol 3-phosphate  (cytosol)

185. anteisoheptadecanoyl-glycerol-3-phosphate O-acyltransferase, EC 2.3.1.15
   Glycerol-3-phosphate + fa12coa -> CoA + 1-anteisoheptadecanoyl-sn-glycerol 3-phosphate  (cytosol)

186. anteisoheptadecanoyl-1-acylglycerol-3-phosphate O-acyltransferase, EC 2.3.1.51
   fa12coa + 1-anteisoheptadecanoyl-sn-glycerol 3-phosphate -> CoA + 1,2-dianteisoheptadecanoyl-sn-glycerol 3-phosphate  (cytosol)

187. anteisoheptadecanoyl-phosphatidic acid phosphatase, EC 3.1.3.4
   H2O + 1,2-dianteisoheptadecanoyl-sn-glycerol 3-phosphate -> Phosphate + H+ + 1,2-Dianteisoheptadecanoyl-sn-glycerol  (cytosol)

188. anteisoheptadecanoyl-Diacylglycerol kinase, EC 2.7.1.107
   ATP + 1,2-Dianteisoheptadecanoyl-sn-glycerol -> ADP + 1,2-dianteisoheptadecanoyl-sn-glycerol 3-phosphate  (cytosol)

189. isotetradecanoyl-glycerol-3-phosphate O-acyltransferase, EC 2.3.1.15
   Glycerol-3-phosphate + fa1coa -> CoA + 1-isotetradecanoyl-sn-glycerol 3-phosphate  (cytosol)

190. isotetradecanoyl-1-acylglycerol-3-phosphate O-acyltransferase, EC 2.3.1.51
   fa1coa + 1-isotetradecanoyl-sn-glycerol 3-phosphate -> CoA + 1,2-diisotetradecanoyl-sn-glycerol 3-phosphate  (cytosol)

191. isotetradecanoyl-phosphatidic acid phosphatase, EC 3.1.3.4
   H2O + 1,2-diisotetradecanoyl-sn-glycerol 3-phosphate -> Phosphate + H+ + 1,2-Diisotetradecanoyl-sn-glycerol  (cytosol)

192. isotetradecanoyl-Diacylglycerol kinase, EC 2.7.1.107
   ATP + 1,2-Diisotetradecanoyl-sn-glycerol -> ADP + 1,2-diisotetradecanoyl-sn-glycerol 3-phosphate  (cytosol)

193. isopentadecanoyl-glycerol-3-phosphate O-acyltransferase, EC 2.3.1.15
   Glycerol-3-phosphate + fa3coa -> CoA + 1-isopentadecanoyl-sn-glycerol 3-phosphate  (cytosol)

194. isopentadecanoyl-1-acylglycerol-3-phosphate O-acyltransferase, EC 2.3.1.51
   fa3coa + 1-isopentadecanoyl-sn-glycerol 3-phosphate -> CoA + 1,2-diisopentadecanoyl-sn-glycerol 3-phosphate  (cytosol)

195. isopentadecanoyl-phosphatidic acid phosphatase, EC 3.1.3.4
   H2O + 1,2-diisopentadecanoyl-sn-glycerol 3-phosphate -> Phosphate + H+ + 1,2-Diisopentadecanoyl-sn-glycerol  (cytosol)

196. isopentadecanoyl-Diacylglycerol kinase, EC 2.7.1.107
   ATP + 1,2-Diisopentadecanoyl-sn-glycerol -> ADP + 1,2-diisopentadecanoyl-sn-glycerol 3-phosphate  (cytosol)

197. anteisopentadecanoyl-glycerol-3-phosphate O-acyltransferase, EC 2.3.1.15
   Glycerol-3-phosphate + fa4coa -> CoA + 1-anteisopentadecanoyl-sn-glycerol 3-phosphate  (cytosol)

198. anteisopentadecanoyl-1-acylglycerol-3-phosphate O-acyltransferase, EC 2.3.1.51
   fa4coa + 1-anteisopentadecanoyl-sn-glycerol 3-phosphate -> CoA + 1,2-dianteisopentadecanoyl-sn-glycerol 3-phosphate  (cytosol)

199. anteisopentadecanoyl-phosphatidic acid phosphatase, EC 3.1.3.4
   H2O + 1,2-dianteisopentadecanoyl-sn-glycerol 3-phosphate -> Phosphate + H+ + 1,2-Dianteisopentadecanoyl-sn-glycerol  (cytosol)

200. anteisopentadecanoyl-Diacylglycerol kinase, EC 2.7.1.107
   ATP + 1,2-Dianteisopentadecanoyl-sn-glycerol -> ADP + 1,2-dianteisopentadecanoyl-sn-glycerol 3-phosphate  (cytosol)

201. isohexadecanoyl-glycerol-3-phosphate O-acyltransferase, EC 2.3.1.15
   Glycerol-3-phosphate + fa6coa -> CoA + 1-isohexadecanoyl-sn-glycerol 3-phosphate  (cytosol)

202. isohexadecanoyl-1-acylglycerol-3-phosphate O-acyltransferase, EC 2.3.1.51
   fa6coa + 1-isohexadecanoyl-sn-glycerol 3-phosphate -> CoA + 1,2-diisohexadecanoyl-sn-glycerol 3-phosphate  (cytosol)

203. isohexadecanoyl-phosphatidic acid phosphatase, EC 3.1.3.4
   H2O + 1,2-diisohexadecanoyl-sn-glycerol 3-phosphate -> Phosphate + H+ + 1,2-Diisohexadecanoyl-sn-glycerol  (cytosol)

204. isohexadecanoyl-Diacylglycerol kinase, EC 2.7.1.107
   ATP + 1,2-Diisohexadecanoyl-sn-glycerol -> ADP + 1,2-diisohexadecanoyl-sn-glycerol 3-phosphate  (cytosol)

205. stearoyl-1-acylglycerol-3-phosphate O-acyltransferase, EC 2.3.1.51
   strcoa + 1-octadecanoyl-sn-glycerol 3-phosphate -> CoA + 1,2-dioctadecanoyl-sn-glycerol 3-phosphate  (cytosol)

206. myristoyl-1-acylglycerol-3-phosphate O-acyltransferase, EC 2.3.1.51
   Myristoyl-CoA + 1-tetradecanoyl-sn-glycerol 3-phosphate -> CoA + 1,2-ditetradecanoyl-sn-glycerol 3-phosphate  (cytosol)

207. Phosphatidate phosphatase (n-C14:0), EC 3.1.3.4
   H2O + 1,2-ditetradecanoyl-sn-glycerol 3-phosphate -> Phosphate + H+ + 1,2-Diacyl-sn-glycerol ditetradecanoyl  (cytosol)

208. diacylglycerol kinase (n-C14:0), EC 2.7.1.107
   ATP + 1,2-Diacyl-sn-glycerol ditetradecanoyl -> ADP + 1,2-ditetradecanoyl-sn-glycerol 3-phosphate  (cytosol)

209. Lysophospholipase L1 (2-acylglycerophosphotidate, n-C14:1) (periplasm), EC 3.1.1.5
   H2O + 1-tetradec-7-enoyl-sn-glycerol 3-phosphate -> H+ + Glycerol-3-phosphate + tetradecenoate  (cytosol)

210. Phosphatidate phosphatase (n-C18:1), EC 3.1.3.4
   H2O + 1,2-dioctadec-11-enoyl-sn-glycerol 3-phosphate -> Phosphate + H+ + 1,2-Diacyl-sn-glycerol dioctadec-11-enoyl  (cytosol)

211. diacylglycerol kinase (n-C18:1), EC 2.7.1.107
   ATP + 1,2-Diacyl-sn-glycerol dioctadec-11-enoyl -> ADP + 1,2-dioctadec-11-enoyl-sn-glycerol 3-phosphate  (cytosol)

212. Phosphatidate phosphatase (n-C14:1), EC 3.1.3.4
   H2O + 1,2-ditetradec-7-enoyl-sn-glycerol 3-phosphate -> Phosphate + H+ + 1,2-Diacyl-sn-glycerol ditetradec-7-enoyl  (cytosol)

213. diacylglycerol kinase (n-C14:1), EC 2.7.1.107
   ATP + 1,2-Diacyl-sn-glycerol ditetradec-7-enoyl -> ADP + 1,2-ditetradec-7-enoyl-sn-glycerol 3-phosphate  (cytosol)

214. 1-tetradecanoyl-sn-glycerol 3-phosphate O-acyltransferase (n-C12:0), EC 2.3.1.51
   Dodecanoyl-ACP + 1-dodecanoyl-sn-glycerol 3-phosphate -> ACP + 1,2-didodecanoyl-sn-glycerol 3-phosphate  (cytosol)

215. Phosphatidate phosphatase (n-C12:0), EC 3.1.3.4
   H2O + 1,2-didodecanoyl-sn-glycerol 3-phosphate -> Phosphate + H+ + 1,2-Diacyl-sn-glycerol didodecanoyl  (cytosol)

216. diacylglycerol kinase (n-C12:0), EC 2.7.1.107
   ATP + 1,2-Diacyl-sn-glycerol didodecanoyl -> ADP + 1,2-didodecanoyl-sn-glycerol 3-phosphate  (cytosol)

217. Lysophospholipase L1 (2-acylglycerophosphotidate, n-C12:0) (periplasm), EC 3.1.1.5
   H2O + 1-dodecanoyl-sn-glycerol 3-phosphate -> H+ + Glycerol-3-phosphate + ddca  (cytosol)

218. Glycerone phosphate phosphohydrolase (alkaline optimum), EC 3.1.3.1
   H2O + Glycerone-phosphate -> Phosphate + H+ + Glycerone  (cytosol)

219. Dethiobiotin:sulfur sulfurtransferase, EC 2.8.1.6
   2 S + Dethiobiotin -> BIOT + H2S  (cytosol)

220. Biotin:apo-[acetyl-CoA:carbondioxide ligase (ADP-forming)] ligase, EC 6.3.4.15
   ATP + H+ + BIOT + Apo-[acetyl-CoA carboxylase] -> PPi + AMP + Holo-[acetyl-CoA carboxylase]  (cytosol)

221. 2-Methylpropanoyl-CoA CoA-carbonylmutase, EC 5.4.99.13
   Isobutyryl-CoA <-> Butyryl-CoA  (cytosol)

222. sn-Glycero-3-phospho-1-inositol glycerophosphohydrolase, EC 3.1.4.44, 3.1.4.46
   H2O + sn-glycero-3-Phospho-1-inositol -> Glycerol-3-phosphate + L-Inositol  (cytosol)

223. S-(5-deoxy-D-ribos-5-yl)-L-homocysteine homocysteine-lyase, EC 4.4.1.21
   H2O + S-Ribosylhomocysteine -> D-Ribose + Homocysteine  (cytosol)

224. citrate hydro-lyase, EC 4.2.1.3
   Citrate <-> Isocitrate  (cytosol)

225. Lactose 6-phosphate galactohydrolase, EC 3.2.1.23
   H2O + Lactose-6-phosphate -> Phosphate + H+ + LACT  (cytosol)

226. Lactose galactohydrolase, EC 3.2.1.108, 3.2.1.23
   H2O + LACT -> D-Glucose + Galactose  (cytosol)

227. Amylomaltase (maltohexaose), EC 2.4.1.25
   Maltose + Maltohexaose <-> D-Glucose + Maltoheptaose  (cytosol)

228. Glucokinase, EC 2.7.1.2
   ATP + D-Glucose -> ADP + beta-D-Glucose 6-phosphate  (cytosol)

229. butanoate:NAD+ delta2-oxidoreductase, EC 1.3.1.31
   NADH + H+ + 2-Butenoate -> NAD + Butyrate  (cytosol)

230. N-Acyl-O-acetylneuraminate O-acetylesterase, EC 3.1.1.53
   H2O + N-Acetyl-O-acetylneuraminate -> Acetate + H+ + Neu5Ac  (cytosol)

231. Pyrimidine-nucleoside:orthophosphate alpha-D-ribosyltransferase, EC 2.4.2.2
   Phosphate + N-D-Ribosylpyrimidine <-> Pyrimidine + Ribose 1-phosphate  (cytosol)

232. Purine nucleoside:orthophosphate ribosyltransferase, EC 2.4.2.1
   Phosphate + H+ + Nebularine <-> Purine + Ribose 1-phosphate  (cytosol)

233. D-O-Phosphoserine phosphohydrolase, EC 3.1.3.3
   H2O + D-O-Phosphoserine -> Phosphate + H+ + D-Serine  (cytosol)

234. 2-Propyn-1-al:NAD+ oxidoreductase, EC 1.2.1.3
   H2O + NAD + 2-Propyn-1-al -> NADH + 2 H+ + Propynoate  (cytosol)

235. dTDPglucose 4-epimerase, EC 5.1.3.2
   dTDPglucose <-> dTDP-galactose  (cytosol)

236. 2-Acetolactate methylmutase, EC 5.4.99.3, 1.1.1.86
   2-Oxo-3-hydroxyisovalerate -> ALCTT  (cytosol)

237. 3'-Ribonucleotide phosphohydrolase, EC 3.1.3.6
   H2O + 3'-Ribonucleotide -> Phosphate + H+ + Ribonucleoside  (cytosol)

238. Nucleoside-2',3'-cyclic-phosphate 3'-nucleotidohydrolase, EC 3.1.4.16
   H2O + 2',3'-Cyclic nucleotide -> Nucleoside 3'-phosphate  (cytosol)

239. Galactosylglycerol galactohydrolase, EC 3.2.1.23
   H2O + Galactosylglycerol -> Glycerol + Galactose  (cytosol)

240. Digalactosylceramide galactohydrolase, EC 3.2.1.22
   H2O + Digalactosylceramide -> Galactose + Cerebroside  (cytosol)

241. Trihexosylceramide N-acetylhexosaminohydrolase, EC 3.2.1.52
   H2O + Globoside -> N-Acetyl-D-chondrosamine + Trihexosylceramide  (cytosol)

242. 3-Phospho-D-erythronate hydro-lyase, EC 4.2.1.11
   3-Phospho-D-erythronate <-> H2O + Phosphoenol-4-deoxy-3-tetrulosonate  (cytosol)

243. (S)-4-Amino-5-oxopentanoate:NADP+ 5-oxidoreductase, EC 1.2.1.41
   NADP + Phosphate + L-Glutamate1-semialdehyde <-> NADPH + L-Glutamyl 1-phosphate  (cytosol)

244. Glycodeoxycholate amidohydrolase, EC 3.5.1.24
   H2O + Glycodeoxycholate <-> Glycine + Deoxycholate  (cytosol)

245. aminopeptidase (pro-gly), EC 3.4.11.2
   H2O + L-Prolinylglycine <-> Glycine + L-Proline  (cytosol)

246. thiazole phosphate synthesis (xylulose 5-phosphate), yeast-specific
   Glycine + H+ + L-Cysteine + D-Xylulose5-phosphate + O-Acetyl-L-homoserine -> 3 H2O + CO2 + NH3 + Pyruvate + Acetate + GABA + 4-Methyl-5--2-phosphoethyl-thiazole  (cytosol)

247. proline oxidase, EC 1.5.1.2
   L-Proline + Ubiquinone-8 -> H+ + 1-Pyrroline-5-carboxylate + Ubiquinol-8  (cytosol)

248. Taurodeoxycholate amidohydrolase, EC 3.5.1.24
   H2O + Taurodeoxycholate <-> Taurine + Deoxycholate  (cytosol)

249. 1-(1-Alkenyl)-sn-glycero-3-phosphocholine acylhydrolase, EC 3.1.1.5
   H2O + 1-Alkenylglycerophosphocholine -> H+ + Glycerophosphocholine + Alkenate  (cytosol)

250. ATP:L-methione S-adenosyltransferase, EC 2.5.1.6
   H2O + ATP + Selenomethionine <-> Phosphate + PPi + Se-Adenosylselenomethionine  (cytosol)

251. rxn03282, EC 1.1.1.1
   NAD + 5beta-Cholestane-3alpha,7alpha,26-triol <-> NADH + H+ + 3alpha,7alpha-Dihydroxy-5beta-cholestan-26-al  (cytosol)

252. 3alpha,7alpha-Dihydroxy-5beta-cholestan-26-al:NAD+ oxidoreductase, EC 1.2.1.3
   H2O + NAD + 3alpha,7alpha-Dihydroxy-5beta-cholestan-26-al -> NADH + 2 H+ + 3alpha,7alpha-Dihydroxy-5beta-cholestanate  (cytosol)

253. Selenocystathionine Lysteine-lyase (deaminating), EC 4.4.1.1
   H2O + Selenocystathionine <-> NH3 + 2-Oxobutyrate + Selenocysteine  (cytosol)

254. Undecaprenyl-diphospho-N-acetylmuramoyl-(N-acetylglucosamine)-, EC 6.3.1.2
   ATP + NH3 + Undecaprenyl-diphospho-N-acetylmuramoyl--N-acetylglucosamine-L-ala-D-glu-meso-2-6-diaminopimeloyl-D-ala-D-ala -> ADP + Phosphate + H+ + Undecaprenyl-diphospho-N-acetylmuramoyl-(N-acetylglucosamine)-L-alanyl-D-glutaminyl-meso-2,6-diaminopimeloyl-D-alanyl-D-alanine  (cytosol)

255. Gal-beta1->3GalNAc-beta1->4Gal-beta1->4Glc-beta1->1'Cer, EC 3.2.1.23
   H2O + GA1 -> Galactose + GA2  (cytosol)

256. beta-D-Galactosyl-1,4-beta-D-glucosylceramide, EC 3.2.1.52
   H2O + GA2 -> N-Acetyl-D-chondrosamine + LacCer  (cytosol)

257. rxn03548, EC 1.1.1.1
   trans-3-Chloro-2-propene-1-ol -> 2 H+ + 3-Chloroallyl aldehyde  (cytosol)

258. ADPglucose:sn-glycerol-3-phosphate 2-beta-D-glucosyltransferase, EC 1.2.1.3
   H2O + 3-Chloroallyl aldehyde -> 3 H+ + cis-3-Chloroacrylic acid  (cytosol)

259. rxn03549, EC 1.1.1.1
   cis-3-Chloro-2-propene-1-ol -> 2 H+ + 3-Chloroallyl aldehyde  (cytosol)

260. trans-hexaprenyltranstransferase, EC 2.5.1.30
   Isopentenyldiphosphate + all-trans-Hexaprenyl diphosphate -> PPi + all-trans-Heptaprenyl diphosphate  (cytosol)

261. (R)-2-Hydroxyacid:NADP+ oxidoreductase, EC 1.1.1.272
   NADP + (S)-3-Sulfolactate <-> NADPH + H+ + 3-Sulfopyruvate  (cytosol)

262. nitric oxide, NAD(P)H2:oxygen oxidoreductase, EC 1.14.12.17
   NADH + 2 O2 + 2 NO -> NAD + H+ + 2 Nitrate  (cytosol)

263. nitric oxide, NADPH2:oxygen oxidoreductase, EC 1.14.12.17
   NADPH + 2 O2 + 2 NO -> NADP + H+ + 2 Nitrate  (cytosol)

264. S-adenosyl-L-methionine:(E)-prop-1-ene-1,2,3-tricarboxylate, EC 2.1.1.144
   S-Adenosyl-L-methionine + trans-Aconitate -> S-Adenosyl-homocysteine + (E)-3-(Methoxycarbonyl)pent-2-enedioate  (cytosol)

265. ferreirin:NADP+ oxidoreductase, EC 1.3.1.45
   NADPH + H+ + Dehydroferreirin <-> NADP + Ferreirin  (cytosol)

266. rxn04866, EC 1.1.1.271
   NADPH + H+ + GDP-4-keto-6-L-deoxygalactose -> NADP + GDP-L-fucose  (cytosol)

267. CoA:NADP+ oxidoreductase, EC 1.8.1.14
   NADPH + H+ + CoA-disulfide -> NADP + 2 CoA  (cytosol)

268. di-trans,poly-cis-decaprenyl-diphosphate:isopentenyl-diphosphate, EC 2.5.1.31
   Isopentenyldiphosphate + all trans Decaprenyl diphosphate -> PPi + Bactoprenyl diphosphate  (cytosol)

269. murein polymerizing transglycosylase 2 (three linked units)
   Undecaprenyl-diphospho-N-acetylmuramoyl--N-acetylglucosamine-L-ala-D-glu-meso-2-6-diaminopimeloyl-D-ala-D-ala + two linked disacharide pentapeptide murein units (uncrosslinked, middle of chain) <-> Bactoprenyl diphosphate + three linked disacharide pentapeptide murein units (uncrosslinked, middle of chain)  (cytosol)

270. murein crosslinking transpeptidase 1A:(A2pm->D-ala) (periplasm)
   three linked disacharide pentapeptide murein units (uncrosslinked, middle of chain) <-> 2 D-Alanine + three disacharide linked murein units (pentapeptide crosslinked tetrapeptide (A2pm->D-ala) tetrapeptide corsslinked tetrapeptide (A2pm->D-ala)) (middle of chain)  (cytosol)

271. murein D,D-carboxypeptidase (murein5px4p) (periplasm), EC 3.4.16.4
   H2O + two disacharide linked murein units, pentapeptide crosslinked tetrapeptide (A2pm->D-ala) (middle of chain) <-> D-Alanine + two disacharide linked murein units, tetrapeptide corsslinked tetrapeptide (A2pm->D-ala) (middle of chain)  (cytosol)

272. murein D,D-carboxypeptidase (murein5px4px4p) (periplasm), EC 3.4.16.4
   H2O + three disacharide linked murein units (pentapeptide crosslinked tetrapeptide (A2pm->D-ala) tetrapeptide corsslinked tetrapeptide (A2pm->D-ala)) (middle of chain) <-> D-Alanine + three disacharide linked murein units (tetrapeptide crosslinked tetrapeptide (A2pm->D-ala) & tetrapeptide corsslinked tetrapeptide (A2pm->D-ala)) (middle of chain)  (cytosol)

273. murein D,D-carboxypeptidase (murein5p5p) (periplasm), EC 3.4.16.4
   H2O + two linked disacharide pentapeptide murein units (uncrosslinked, middle of chain) <-> D-Alanine + two linked disacharide pentapeptide and tetrapeptide murein units (uncrosslinked, middle of chain)  (cytosol)

274. murein D,D-carboxypeptidase (murein5p4p) (periplasm), EC 3.4.16.4
   H2O + two linked disacharide pentapeptide and tetrapeptide murein units (uncrosslinked, middle of chain) <-> D-Alanine + two linked disacharide tetrapeptide murein units (uncrosslinked, middle of chain)  (cytosol)

275. murein D,D-carboxypeptidase (murein5p3p) (periplasm), EC 3.4.16.4
   H2O + two linked disacharide pentapeptide and tripeptide murein units (uncrosslinked, middle of chain) <-> D-Alanine + two linked disacharide tetrapeptide and tripeptide murein units (uncrosslinked, middle of chain)  (cytosol)

276. murein L,D-carboxypeptidase (murein4p4p) (periplasm), EC 3.4.17.13
   H2O + two linked disacharide tetrapeptide murein units (uncrosslinked, middle of chain) <-> D-Alanine + two linked disacharide tetrapeptide and tripeptide murein units (uncrosslinked, middle of chain)  (cytosol)

277. murein L,D-carboxypeptidase (murein4p3p) (periplasm), EC 3.4.17.13
   H2O + two linked disacharide tetrapeptide and tripeptide murein units (uncrosslinked, middle of chain) <-> D-Alanine + two linked disacharide tripeptide murein units (uncrosslinked, middle of chain)  (cytosol)

278. murein D,D-endopeptidase (murein5px4p) (periplasm)
   H2O + two disacharide linked murein units, pentapeptide crosslinked tetrapeptide (A2pm->D-ala) (middle of chain) <-> two linked disacharide pentapeptide and tetrapeptide murein units (uncrosslinked, middle of chain)  (cytosol)

279. 5'-ribonucleotide phosphohydrolase, EC 3.1.3.5
   H2O + 5'-Ribonucleotide -> Phosphate + H+ + Ribonucleoside  (cytosol)

280. APSPTi, EC 1.8.4.10
   APS + trdrd -> AMP + Sulfite + trdox  (cytosol)

281. cysteine synthase (Thiosulfate), EC 4.2.99.8, 2.5.1.47, 2.5.1.49
   H2S2O3 + O-Acetyl-L-serine + trdrd -> Acetate + Sulfite + L-Cysteine + trdox  (cytosol)

282. Chloride:hydrogen-peroxide oxidoreductase, EC 1.11.1.10
   H2O2 + 2 Cl- + 2 RH <-> 2 H2O + 2 RCl  (cytosol)

283. chloride:hydrogen-peroxide oxidoreductase, EC 1.11.1.10
   H2O2 + Cl- + RH <-> 2 H2O + RCl  (cytosol)

284. Aldehyde:NAD+ oxidoreductase, EC 1.2.1.3
   H2O + NAD + RCHO -> NADH + Carboxylic acid + 2 H+  (cytosol)

285. Secondary_alcohol:NAD+ oxidoreductase, EC 1.1.1.1
   NADH + H+ + Ketone -> NAD + Secondary alcohol  (cytosol)

286. Orthophosphoric-monoester phosphohydrolase (alkaline optimum), EC 3.1.3.1, 3.1.3.2
   H2O + Phosphate monoester -> Phosphate + Alcohol + H+  (cytosol)

287. Dethiobiotin:sulfur sulfurtransferase, EC 2.8.1.6
   2 S-Adenosyl-L-methionine + S + Dethiobiotin -> 2 L-Methionine + BIOT + 2 5'-Deoxyadenosine  (cytosol)

288. Formate acetyltransferase-glycine, EC 1.97.1.4
   S-Adenosyl-L-methionine + Dihydroflavodoxin + [Formate C-acetyltransferase]-glycine <-> L-Methionine + 5'-Deoxyadenosine + Flavodoxin semiquinone + [Formate C-acetyltransferase]-glycin-2-yl radical  (cytosol)

289. L-Histidinal:NAD+ oxidoreductase, EC 1.1.1.23
   2 NADH + H+ + L-Histidine -> H2O + 2 NAD + L-Histidinal  (cytosol)

290. N-Acyl-L-amino-acid amidohydrolase, EC 3.5.1.14
   H2O + N-Acyl-L-amino acid -> Carboxylic acid + H+ + L-Amino acid  (cytosol)

291. 2-Lysophosphatidylcholine acylhydrolase, EC 3.1.1.5
   2 H2O + Lecithin -> 2 Carboxylic acid + 2 H+ + Glycerophosphocholine  (cytosol)

292. (S)-2-Hydroxy-acid:oxygen 2-oxidoreductase, EC 1.1.3.15
   O2 + (S)-2-Hydroxyacid -> H2O2 + 2-Oxo acid  (cytosol)

293. rxn05778, EC 1.4.1.1, 1.4.1.2, 1.4.1.3, 1.4.1.4, 1.4.1.5, 1.4.1.7, 1.4.1.8, 1.4.1.9, 1.4.1.10, 1.4.1.12, 1.4.1.15, 1.4.1.19, 1.4.1.20
   NADH + NH3 + 2-Oxo acid -> H2O + NAD + alpha-Amino acid  (cytosol)

294. rxn05779, EC 1.4.1.1, 1.4.1.2, 1.4.1.3, 1.4.1.4, 1.4.1.5, 1.4.1.7, 1.4.1.8, 1.4.1.9, 1.4.1.10, 1.4.1.12, 1.4.1.15, 1.4.1.19, 1.4.1.20
   NADPH + NH3 + 2-Oxo acid -> H2O + NADP + alpha-Amino acid  (cytosol)

295. triacylglycerol acylhydrolase, EC 3.1.1.3, 3.1.1.34, 3.1.1.79
   H2O + Triglyceride -> Carboxylic acid + H+ + 1,2-Diacyl-sn-glycerol  (cytosol)

296. 1,2-Diacyl-sn-glycerol acylhydrolase, EC 3.1.1.3
   H2O + 1,2-Diacyl-sn-glycerol -> Carboxylic acid + H+ + 2-Glyceride  (cytosol)

297. acyl-[acyl-carrier-protein]:NAD+ oxidoreductase, EC 1.3.1.9
   NADH + H+ + trans-2,3-Dehydroacyl-[acyl-carrier protein] -> NAD + Acyl-[acyl-carrier protein]  (cytosol)

298. Acyl-[acyl-carrier protein]:NADP+ oxidoreductase (A-specific), EC 1.3.1.10, 1.3.1.39
   NADPH + H+ + trans-2,3-Dehydroacyl-[acyl-carrier protein] -> NADP + Acyl-[acyl-carrier protein]  (cytosol)

299. NADH:ubiquinone oxidoreductase, EC 1.6.5.3
   NADH + H+ + Q -> NAD + QH2  (cytosol)

300. rxn06285, EC 2.1.1.72
   S-Adenosyl-L-methionine + DNA adenine -> S-Adenosyl-homocysteine + H+ + DNA 6-methylaminopurine  (cytosol)

301. tRNA-uridine uracilmutase, EC 5.4.99.12
   tRNA uridine -> tRNA pseudouridine  (cytosol)

302. alpha-L-fucoside fucohydrolase, EC 3.2.1.51
   H2O + alpha-L-Fucoside -> Alcohol + L-Fucose  (cytosol)